One subsystem of 784.27 (emmamglass/PATHGENN), a genome-scale metabolic model of Orientia tsutsugamushi: 3 reactions and 3 genes.
The model file names no subsystems; reactions are grouped by the subsystem or pathway that their identifiers have in BiGG, VMH, KEGG or MetaCyc, so a group may be only a fragment of its pathway.
Gene identifiers with a prefix, such as geb:GM18_3695, appear to be sequence matches in KEGG and can belong to other species.

reaction | equation | compartment | EC | gene rule | PMID
Formate dehydrogenase (NADP+) | NADP + Formate -> NADPH + CO2 | cytosol | 1.17.1.10, 1.2.1.43 | geb:GM18_3695 | -
carbon-monoxide,water:ferredoxin oxidoreductase | Reducedferredoxin + CO2 + 3 H+ <-> CO + Oxidizedferredoxin + H2O | cytosol | 1.2.7.4 | mig:Metig_1379 | -
5,10-methylenetetrahydromethanopterin:glycine hydroxymethyltransferase | H4MPT + L-Serine <-> 5,10-Methylenetetrahydromethanopterin + H2O + Glycine | cytosol | 2.1.2.-, 2.1.2.1 | ots:OTBS_0253 | -

Subsystem: Methane metabolism